oryzalexin A, B, and C biosynthesis in an organism or community that the file does not name
Subsystem of Generated from BioCyc Pathway/Genome Database (bernardnguyen/RetSynth), a genome-scale metabolic model of an organism or community that the file does not name. It holds 8 reactions and 3 genes.

reaction | equation | compartment | EC | gene rule | PMID
RXN-15466-CPD-16612/NAD//CPD-16613/NADH/PROTON.37. | oryzalexin D + NAD+ => oryzalexin B + NADH + H+ | CCO-CYTOSOL | 1.1.1.- | (G-18090) or (G-18089) or (G-10577) | -
RXN-15465-CPD-16613/NAD//CPD-16614/NADH/PROTON.37. | oryzalexin B + NAD+ => oryzalexin C + NADH + H+ | CCO-CYTOSOL | 1.1.1.- | G-18089 | -
RXN-15465-CPD-16613/NADP//CPD-16614/NADPH/PROTON.39. | oryzalexin B + NADP+ => oryzalexin C + NADPH + H+ | CCO-CYTOSOL | 1.1.1.- | G-18089 | -
RXN-15466-CPD-16612/NADP//CPD-16613/NADPH/PROTON.39. | oryzalexin D + NADP+ => oryzalexin B + NADPH + H+ | CCO-CYTOSOL | 1.1.1.- | (G-18090) or (G-18089) or (G-10577) | -
RXN-15464-CPD-16612/NAD//CPD-7093/NADH/PROTON.36. | oryzalexin D + NAD+ => oryzalexin A + NADH + H+ | CCO-CYTOSOL | 1.1.1.- | G-18089 | -
RXN-15467-CPD-7093/NAD//CPD-16614/NADH/PROTON.36. | oryzalexin A + NAD+ => oryzalexin C + NADH + H+ | CCO-CYTOSOL | 1.1.1.- | (G-18090) or (G-18089) or (G-10577) | -
RXN-15467-CPD-7093/NADP//CPD-16614/NADPH/PROTON.38. | oryzalexin A + NADP+ => oryzalexin C + NADPH + H+ | CCO-CYTOSOL | 1.1.1.- | (G-18090) or (G-18089) or (G-10577) | -
RXN-15464-CPD-16612/NADP//CPD-7093/NADPH/PROTON.38. | oryzalexin D + NADP+ => oryzalexin A + NADPH + H+ | CCO-CYTOSOL | 1.1.1.- | G-18089 | -

Genes: G-18090, G-18089, G-10577